One subsystem of AGORA2 Salmonella enterica subsp enterica serovar Dublin str HWS51, a genome-scale metabolic model of Salmonella enterica subsp enterica serovar Dublin str HWS51, version 2.01: 30 reactions and 22 genes.

1. 3-deoxy-D-manno-octulosonic-acid 8-phosphate synthease, reversible, EC 2.5.1.55
   D-Arabinose 5-phosphate + H2O + Phosphoenolpyruvate <=> 3-Deoxy-D-manno-octulosonate 8-phosphate + phosphate  (cytosol)
   Genes: BWD35_RS13220
   MetaNetX MNXR3176

2. 3-deoxy-manno-octulosonate-8-phosphatase, EC 3.1.3.45
   H2O + 3-Deoxy-D-manno-octulosonate 8-phosphate => 3-Deoxy-D-manno-2-octulosonate + phosphate  (cytosol)
   Genes: BWD35_RS02715
   MetaNetX MNXR3175

3. 3-deoxy-manno-octulosonate cytidylyltransferase, EC 2.7.7.38
   CTP + 3-Deoxy-D-manno-2-octulosonate => CMP-3-deoxy-D-manno-octulosonate + Diphosphate  (cytosol)
   Genes: BWD35_RS15185
   MetaNetX MNXR69298

4. 3-deoxy-D-manno-octulosonic acid transferase, EC 2.4.99.13
   CMP-3-deoxy-D-manno-octulosonate + KDO-lipid IV(A) <=> CMP + H+ + KDO(2)-lipid IV(A)  (cytosol)
   MetaNetX MNXR3620

5. Endotoxin Synthesis (lauroyl transferase), EC 2.3.1.-
   Dodecanoyl-ACP (n-C12:0ACP) + KDO(2)-lipid IV(A) => acyl carrier protein + KDO(2)-lipid IV(A) with laurate  (cytosol)
   Genes: BWD35_RS07190 or BWD35_RS09945 or BWD35_RS14135
   MetaNetX MNXR37169

6. Endotoxin Synthesis (myristoyl transferase), EC 2.3.1.-
   KDO(2)-lipid IV(A) with laurate + Myristoyl-ACP (n-C14:0ACP) => acyl carrier protein + KDO(2)-lipid (A)  (cytosol)
   MetaNetX MNXR26675

7. heptosyltransferase I (LPS core synthesis), EC 2.4.1.-
   ADP-L-glycero-D-manno-heptose + KDO(2)-lipid (A) => ADP + H+ + heptosyl-kdo2-lipidA  (cytosol)
   Genes: BWD35_RS00640
   MetaNetX MNXR2941

8. heptosyltransferase II (LPS core synthesis), EC 2.4.1.-
   ADP-L-glycero-D-manno-heptose + heptosyl-kdo2-lipidA => ADP + H+ + heptosyl-heptosyl-kdo2-lipidA  (cytosol)
   Genes: BWD35_RS00645
   MetaNetX MNXR2942

9. LPS heptose kinase I (LPS core synthesis), EC 2.7.1.166
   ATP + heptosyl-heptosyl-kdo2-lipidA => ADP + H+ + phospho-heptosyl-heptosyl-kdo2-lipidA  (cytosol)
   Genes: BWD35_RS00595
   MetaNetX MNXR69227

10. heptosyltransferase III (LPS core synthesis), EC 2.4.1.-
   ADP-L-glycero-D-manno-heptose + phospho-heptosyl-heptosyl-kdo2-lipidA => ADP + H+ + heptosyl-phospho-heptosyl-heptosyl-kdo2-lipidA  (cytosol)
   Genes: BWD35_RS00585
   MetaNetX MNXR83108

11. LPS heptose kinase II (LPS core synthesis), EC 2.7.1.167
   ATP + heptosyl-phospho-heptosyl-heptosyl-kdo2-lipidA => ADP + H+ + phospho-heptosyl-phospho-heptosyl-heptosyl-kdo2-lipidA  (cytosol)
   Genes: BWD35_RS00620
   MetaNetX MNXR69228

12. 3-deoxy-D-manno-octulosonic acid transferase III (LPS core biosynthesis), EC 2.4.99.12
   CMP-3-deoxy-D-manno-octulosonate + phospho-heptosyl-phospho-heptosyl-heptosyl-kdo2-lipidA => CMP + H+ + kdo-phospho-heptosyl-phospho-heptosyl-heptosyl-kdo2-lipidA  (cytosol)
   MetaNetX MNXR69478

13. rhamnosyltransferase I (LPS core biosynthesis), EC 2.4.1.-
   dTDP-L-rhamnose + kdo-phospho-heptosyl-phospho-heptosyl-heptosyl-kdo2-lipidA => dTDP + H+ + inner core oligosaccharide lipid A (E coli)  (cytosol)
   MetaNetX MNXR94267

14. glucosyltransferase I (LPS core synthesis), EC 2.4.1.-
   inner core oligosaccharide lipid A (E coli) + UDPglucose => glucosyl-inner core oligosaccharide lipid A + H+ + UDP  (cytosol)
   Genes: BWD35_RS00590
   MetaNetX MNXR94192

15. galactosyltransferase I (LPS core synthesis), EC 2.4.1.-
   glucosyl-inner core oligosaccharide lipid A + UDPglucose => galactosyl-glucosyl-inner core oligosaccharide lipid A + H+ + UDP  (cytosol)
   Genes: BWD35_RS00605
   MetaNetX MNXR69104

16. glucosyltransferase II (LPS core synthesis), EC 2.4.1.-
   galactosyl-glucosyl-inner core oligosaccharide lipid A + UDPglucose => glucosyl-galactosyl-glucosyl-inner core oligosaccharide lipid A + H+ + UDP  (cytosol)
   MetaNetX MNXR69158

17. glucosyltransferase III (LPS core synthesis), EC 2.4.1.-
   glucosyl-galactosyl-glucosyl-inner core oligosaccharide lipid A + UDPglucose => glucosyl-glucosyl-galactosyl-glucosyl-inner core oligosaccharide lipid A + H+ + UDP  (cytosol)
   MetaNetX MNXR69159

18. heptosyltransferase IV (LPS core synthesis), EC 2.4.1.56
   ADP-L-glycero-D-manno-heptose + glucosyl-glucosyl-galactosyl-glucosyl-inner core oligosaccharide lipid A => ADP + core oligosaccharide lipid A + H+  (cytosol)
   Genes: BWD35_RS00630
   MetaNetX MNXR83109

19. 3-deoxy-D-manno-octulosonic acid transferase, EC 2.4.99.12
   CMP-3-deoxy-D-manno-octulosonate + 2,3,23-Tetrakis(beta-hydroxymyristoyl)-D-glucosaminyl-1,6-beta-D-glucosamine 1,4-bisphosphate => CMP + H+ + KDO-lipid IV(A)  (cytosol)
   MetaNetX MNXR3619

20. sedoheptulose 7-phosphate isomerase (reversible), EC 5.3.1.-
   Sedoheptulose 7-phosphate <=> D-Glycero-D-manno-heptose 7-phosphate  (cytosol)
   MetaNetX MNXR19002

21. D-glycero-D-manno-heptose 7-phosphate kinase, EC 2.7.1.167, 2.7.7.70
   ATP + D-Glycero-D-manno-heptose 7-phosphate => ADP + D-Glycero-D-manno-heptose 1,7-bisphosphate + H+  (cytosol)
   MetaNetX MNXR58824

22. D-glycero-D-manno-heptose 1,7-bisphosphate phosphatase, EC 3.1.3.82, 3.1.3.83
   D-Glycero-D-manno-heptose 1,7-bisphosphate + H2O => D-Glycero-D-manno-heptose 1-phosphate + phosphate  (cytosol)
   Genes: BWD35_RS19570
   MetaNetX MNXR2786

23. D-glycero-D-manno-hepose 1-phosphate adenyltransferase, EC 2.7.1.167, 2.7.7.70
   ATP + D-Glycero-D-manno-heptose 1-phosphate + H+ => ADP-D-glycero-D-manno-heptose + Diphosphate  (cytosol)
   MetaNetX MNXR74523

24. ADP-D-glycero-D-manno-heptose epimerase, EC 5.1.3.20
   ADP-D-glycero-D-manno-heptose => ADP-L-glycero-D-manno-heptose  (cytosol)
   Genes: BWD35_RS00650
   MetaNetX MNXR74422

25. dTDP-4-dehydrorhamnose reductase, reversible, EC 1.1.1.133
   dTDP-4-dehydro-6-deoxy-L-mannose(2-) + H+ + NADPH <=> dTDP-L-rhamnose + NADP+  (cytosol)
   Genes: BWD35_RS08790
   MetaNetX MNXR69950

26. UDP-3-O-acetylglucosamine deacetylase, EC 3.5.1.108
   H2O + UDP-3-O-(3-hydroxytetradecanoyl)-N-acetylglucosamine => Acetate + UDP-3-O-(3-hydroxytetradecanoyl)-D-glucosamine  (cytosol)
   Genes: BWD35_RS20190
   MetaNetX MNXR56025

27. UDP-3-O-(3-hydroxymyristoyl)glucosamine acyltransferase, EC 2.3.1.191
   (R)-3-Hydroxytetradecanoyl-[acyl-carrier protein] + UDP-3-O-(3-hydroxytetradecanoyl)-D-glucosamine => acyl carrier protein + H+ + UDP-2,3-bis(3-hydroxytetradecanoyl)glucosamine  (cytosol)
   Genes: BWD35_RS19680
   MetaNetX MNXR38093

28. Lipid A disaccaride synthase, EC 2.4.1.182
   2,3-Bis(3-hydroxytetradecanoyl)-beta-D-glucosaminyl 1-phosphate + UDP-2,3-bis(3-hydroxytetradecanoyl)glucosamine => H+ + Lipid A Disaccharide + UDP  (cytosol)
   Genes: BWD35_RS19665
   MetaNetX MNXR55674

29. Tetraacyldisaccharide 4kinase, EC 2.7.1.130
   ATP + Lipid A Disaccharide => ADP + H+ + 2,3,23-Tetrakis(beta-hydroxymyristoyl)-D-glucosaminyl-1,6-beta-D-glucosamine 1,4-bisphosphate  (cytosol)
   Genes: BWD35_RS15170
   MetaNetX MNXR5010

30. UDP-sugar hydrolase, EC 3.6.1.45
   H2O + UDP-2,3-bis(3-hydroxytetradecanoyl)glucosamine => 2 H+ + 2,3-Bis(3-hydroxytetradecanoyl)-beta-D-glucosaminyl 1-phosphate + UMP  (cytosol)
   Genes: BWD35_RS18050
   MetaNetX MNXR5314

Genes: BWD35_RS00650, BWD35_RS07190, BWD35_RS09945, BWD35_RS14135, BWD35_RS00605, BWD35_RS00590, BWD35_RS19570, BWD35_RS00595, BWD35_RS00620, BWD35_RS00640, BWD35_RS00645, BWD35_RS00585, BWD35_RS00630, BWD35_RS15185, BWD35_RS02715, BWD35_RS13220, BWD35_RS19665, BWD35_RS08790, BWD35_RS15170, BWD35_RS19680, BWD35_RS20190, BWD35_RS18050

Subsystem: Lipopolysaccharide biosynthesis